ZS_bin_24_pep (JianfengLiu1/Biohydrogen_GEMs_iMeta): Transport, Inner Membrane
Organism: an organism or community that the file does not name
16 reactions and 5 genes.
The model file names no subsystems; reactions are grouped by the subsystem or pathway that their identifiers have in BiGG, VMH, KEGG or MetaCyc, so a group may be only a fragment of its pathway.

1. Arginine/agmatine antiport (periplasm)
   Agmatine [cytosol] + L-Arginine [periplasm] <-> Agmatine [periplasm] + L-Arginine [cytosol]
   Rhea 29651, 29652; MetaNetX MNXR95938

2. Arginine/ornithine antiporter (periplasm)
   L-Arginine [periplasm] + Ornithine [cytosol] <-> L-Arginine [cytosol] + Ornithine [periplasm]
   Rhea 34991, 34992; MetaNetX MNXR95946

3. Putrescine/ornithine antiporter (periplasm)
   Ornithine [cytosol] + Putrescine [periplasm] <-> Ornithine [periplasm] + Putrescine [cytosol]
   Rhea 28827, 28828; MetaNetX MNXR103336

4. L lysine transport in via proton symport  periplasm
   L-Arginine [periplasm] + H+ [periplasm] -> L-Arginine [cytosol] + H+ [cytosol]
   Genes: ZS_bin_24_GM000554

5. CO2 transporter via diffusion (periplasm)
   CO2 [periplasm] <-> CO2 [cytosol]
   Genes: none (spontaneous)
   MetaNetX MNXR96810

6. D-alanine transport in via proton symport (periplasm)
   D-Alanine [periplasm] + H+ [periplasm] -> D-Alanine [cytosol] + H+ [cytosol]
   Rhea 28903, 28904; MetaNetX MNXR97135

7. FAD transporter, periplasm
   FAD [cytosol] -> FAD [periplasm]

8. Glycerol transport via channel (periplasm)
   Glycerol [cytosol] <-> Glycerol [periplasm]
   Genes: none (spontaneous)
   Rhea 29675, 29676; MetaNetX MNXR100343

9. H2O transport via diffusion (periplasm)
   H2O [periplasm] <-> H2O [cytosol]
   Genes: none (spontaneous)
   Rhea 29667, 29668; MetaNetX MNXR98641

10. Indole transport diffusion   irreversible
   Indole [periplasm] -> Indole [cytosol]

11. Methanol reversible transport via diffusion (periplasm)
   Methanol [periplasm] <-> Methanol [cytosol]
   Genes: none (spontaneous)
   Rhea 34871, 34872; MetaNetX MNXR101464

12. Manganese transport in via permease (no H+)
   Manganese [cytosol] -> Manganese [periplasm]
   Genes: ZS_bin_24_GM000159

13. Phosphatidate transport via ABC system (n-C12:0, periplasm)
   ATP [cytosol] + H2O [cytosol] + 1,2-didodecanoyl-sn-glycerol 3-phosphate [cytosol] -> ADP [cytosol] + H+ [cytosol] + 1,2-didodecanoyl-sn-glycerol 3-phosphate [periplasm] + Phosphate [cytosol]
   Genes: ZS_bin_24_GM000444
   MetaNetX MNXR102304

14. Pantothenate sodium symporter (periplasm)
   Sodium [periplasm] + (R)-Pantothenate [periplasm] -> Sodium [cytosol] + (R)-Pantothenate [cytosol]
   Genes: ZS_bin_24_GM000487
   Rhea 29927, 29928; MetaNetX MNXR103054

15. Na+/Propionate symporter (periplasm)
   Sodium [periplasm] + Propionate (n-C3:0) [periplasm] -> Sodium [cytosol] + Propionate (n-C3:0) [cytosol]
   Genes: ZS_bin_24_GM000056
   MetaNetX MNXR103093

16. Na+/Proline-L symporter (periplasm)
   Sodium [periplasm] + L-Proline [periplasm] -> Sodium [cytosol] + L-Proline [cytosol]
   Genes: ZS_bin_24_GM000056
   Rhea 28967, 28968; MetaNetX MNXR103197

Genes: ZS_bin_24_GM000554, ZS_bin_24_GM000159, ZS_bin_24_GM000444, ZS_bin_24_GM000487, ZS_bin_24_GM000056